A KEGG organism pathway
Organism: Sulfolobus acidocaldarius DSM 639 (Prokaryotes > Archaea > Thermoproteota > Sulfolobus)
Projected from a reference pathway through KEGG orthologs, so not all of it need apply to this organism.

Reaction sequence 1 (genes listed for only part of it):
(1) 3-Methyl-2-oxobutanoic acid => 2-Dehydropantoate. 5,10-Methylenetetrahydrofolate + 3-Methyl-2-oxobutanoic acid + H2O <=> Tetrahydrofolate + 2-Dehydropantoate (R01226, EC 2.1.2.11). Catalysed by 3-methyl-2-oxobutanoate hydroxymethyltransferase: Saci_0948.
(2) 2-Dehydropantoate <=> (R)-Pantoate. Reaction R02472. No gene is listed for this step.
(3) (R)-Pantoate => (R)-4-Phosphopantoate. ATP + (R)-Pantoate <=> ADP + (R)-4-Phosphopantoate (R09378, EC 2.7.1.169). Catalysed by pantoate kinase: Saci_0950.
(4) (R)-4-Phosphopantoate => D-4'-Phosphopantothenate. ATP + (R)-4-Phosphopantoate + beta-Alanine <=> AMP + Diphosphate + D-4'-Phosphopantothenate (R09379, EC 6.3.2.36). Catalysed by 4-phosphopantoate---beta-alanine ligase: Saci_0949.
(5) D-4'-Phosphopantothenate => (R)-4'-Phosphopantothenoyl-L-cysteine. CTP + D-4'-Phosphopantothenate + L-Cysteine <=> CMP + Diphosphate + (R)-4'-Phosphopantothenoyl-L-cysteine (R04231, EC 6.3.2.5). Catalysed by phosphopantothenoylcysteine decarboxylase / phosphopantothenate---cysteine ligase: Saci_0458.
(6) (R)-4'-Phosphopantothenoyl-L-cysteine => Pantetheine 4'-phosphate. (R)-4'-Phosphopantothenoyl-L-cysteine <=> Pantetheine 4'-phosphate + CO2 (R03269, EC 4.1.1.36). Catalysed by phosphopantothenoylcysteine decarboxylase / phosphopantothenate---cysteine ligase: Saci_0458.
(7) Pantetheine 4'-phosphate <=> Dephospho-CoA. Reaction R03035. No gene is listed for this step.
(8) Dephospho-CoA => CoA. GTP + Dephospho-CoA <=> GDP + CoA (R12608, EC 2.7.1.237). Catalysed by GTP-dependent dephospho-CoA kinase: Saci_0836.

Further reactions:
- 3-Aminopropanal => beta-Alanine. 3-Aminopropanal + NAD+ + H2O <=> beta-Alanine + NADH + H+ (R00904, EC 1.2.1.3). Catalysed by aldehyde dehydrogenase (NAD+): Saci_1857.
- Pyruvate => (S)-2-Acetolactate. (S)-2-Acetolactate + CO2 <=> 2 Pyruvate (R00226, EC 2.2.1.6). Catalysed by acetolactate synthase I/II/III large subunit: Saci_1137, Saci_1561, ilvB (Saci_2281).
- (S)-2-Acetolactate => (R)-2,3-Dihydroxy-3-methylbutanoate. (R)-2,3-Dihydroxy-3-methylbutanoate + NADP+ <=> (S)-2-Acetolactate + NADPH + H+ (R04439, EC 1.1.1.86). Catalysed by ketol-acid reductoisomerase: Saci_1559.
- (R)-2,3-Dihydroxy-3-methylbutanoate => 3-Methyl-2-oxobutanoic acid. (R)-2,3-Dihydroxy-3-methylbutanoate <=> 3-Methyl-2-oxobutanoic acid + H2O (R04441, EC 4.2.1.9). Catalysed by dihydroxy-acid dehydratase: Saci_1715.
- 3-Ureidopropionate => beta-Alanine. 3-Ureidopropionate + H2O <=> beta-Alanine + CO2 + Ammonia (R00905, EC 3.5.1.6). Catalysed by beta-ureidopropionase / N-carbamoyl-L-amino-acid hydrolase: amaB (Saci_2132).

Name of this pathway: Pantothenate and CoA biosynthesis - Sulfolobus acidocaldarius DSM 639
KEGG pathway sai00770
Class: Metabolism > Metabolism of cofactors and vitamins
